BR_RA (itsamit/BovineGut): Porphyrin and chlorophyll metabolism
Organism: an organism or community that the file does not name
41 reactions and 11 genes.
The model file names no subsystems; reactions are grouped by the subsystem or pathway that their identifiers have in BiGG, VMH, KEGG or MetaCyc, so a group may be only a fragment of its pathway.

- tRNA-Glu + ATP + L-Glutamate -> L-Glutamyl-tRNA-Glu + PPi + AMP + H+ in the c0br. L-Glutamate:tRNA(Glu) ligase (AMP-forming) (EC 6.1.1.17, 6.1.1.24), encoded by fig|6666666.1104739.peg.1920 or fig|6666666.1104739.peg.1010.
- Cobalt-precorrin 8 + 2 H+ <-> Cobyrinate in the c0br. precorrin-8X methylmutase (EC 5.4.1.2, 5.4.99.60), encoded by fig|6666666.1104739.peg.905 or fig|6666666.1104739.peg.131.
- Precorrin 8 + 3 H+ <-> Hydrogenobyrinate in the c0br. Precorrin 8X 11,12-methylmutase (EC 5.4.1.2, 5.4.99.61), encoded by fig|6666666.1104739.peg.905 or fig|6666666.1104739.peg.131.
- ProtoporphyrinogenIX + 2 H2O + 2 CO2 <-> 2 H+ + CoproporphyrinogenIII + O2 in the c0br. Coproporphyrinogen:oxygen oxidoreductase(decarboxylating) (EC 1.3.3.3), encoded by unknown gene.
- CoproporphyrinogenIII + 4 CO2 <-> UroporphyrinogenIII + 4 H+ in the c0br. Uroporphyrinogen-III carboxy-lyase (EC 4.1.1.37), encoded by unknown gene.
- 2 S-Adenosyl-L-methionine + UroporphyrinogenIII -> Precorrin 2 + 2 S-Adenosyl-homocysteine + H+ in the c0br. S-Adenosyl-L-methionine:uroporphyrin-III C-methyltransferase (EC 2.1.1.107), encoded by unknown gene.
- NAD + Precorrin 2 -> 2 H+ + NADH + Sirohydrochlorin in the c0br. S-Adenosyl-L-methionine:uroporphyrin-III C-methyltransferase (EC 1.3.1.76), encoded by unknown gene.
- Sirohydrochlorin + Fe2+ -> Siroheme + 2 H+ in the c0br. S-Adenosyl-L-methionine:uroporphyrin-III C-methyltransferase (EC 4.99.1.4), encoded by unknown gene.
- Hydroxymethylbilane <-> H2O + UroporphyrinogenIII in the c0br. Hydroxymethylbilane hydro-lyase(cyclizing) (EC 4.2.1.75), no gene assigned.
- 2 H2O + 4 fe3 -> 4 Fe2+ + 4 H+ + O2 in the c0br. Fe(II):oxygen oxidoreductase (EC 1.16.3.1), encoded by unknown gene.
- Heme + 2 H+ <-> Protoporphyrin + Fe2+ in the c0br. protoheme ferro lyase protoporphyrin forming (EC 4.99.1.1), encoded by unknown gene.
- Cobinamide + ATP + H+ -> Triphosphate + Adenosyl cobinamide in the c0br. ATP:cobinamide Cobeta-adenosyltransferase (EC 2.5.1.17), encoded by unknown gene.
- Adenosyl cobinamide + ATP -> Adenosyl cobinamide phosphate + ADP + H+ in the c0br. Adenosyl cobinamide kinase (EC 2.7.1.156), encoded by unknown gene.
- Adenosyl cobinamide phosphate + GTP -> PPi + Adenosylcobinamide-GDP + H+ in the c0br. Adenosyl cobinamide phosphate guanyltransferase (EC 2.7.7.62), encoded by unknown gene.
- Adenosylcobinamide-GDP + alpha-Ribazole -> Calomide + GMP + H+ in the c0br. Adenosylcobalamin 5'-phosphate synthase (EC 2.7.8.26), encoded by unknown gene.
- Dimethylbenzimidazole + Nicotinate ribonucleotide -> alpha-Ribazole 5'-phosphate + Niacin + H+ in the c0br. Nicotinate nucleotide dimethylbenzimidazole phospho D ribosyltransferase (EC 2.4.2.21), encoded by unknown gene.
- alpha-Ribazole 5'-phosphate + H2O -> alpha-Ribazole + Phosphate in the c0br. alpha-ribazole 5-phosphate phosphatase (EC 3.1.3.73), encoded by unknown gene.
- 2 5-Aminolevulinate -> 2 H2O + H+ + Porphobilinogen in the c0br. 5-aminolevulinate hydro-lyase (adding 5-aminolevulinate and cyclizing; porphobilinogen-forming) (EC 4.2.1.24), no gene assigned.
- 4 Porphobilinogen + H2O -> 4 NH3 + Hydroxymethylbilane in the c0br. porphobilinogen:(4-[2-carboxyethyl]-3-[carboxymethyl]pyrrol-2-yl)methyltransferase (hydrolysing) (EC 2.5.1.61, 4.3.1.8), no gene assigned.
- Pheophorbide a + H2O <-> Methanol + Pyropheophorbide a + CO2 in the c0ra. pheophorbide-a hydrolase (decarboxylating) (EC 3.1.1.82), encoded by fig|6666666.1104744.peg.2743 or fig|6666666.1104744.peg.414 or fig|6666666.1104744.peg.517.
- (R)-1-Aminopropan-2-yl phosphate + Adenosylcobyric acid + ATP <-> Adenosyl cobinamide phosphate + ADP + Phosphate + H+ in the c0ra. adenosylcobyric acid:(R)-1-aminopropan-2-yl phosphate ligase (EC 6.3.1.10), encoded by fig|6666666.1104744.peg.3463.
- Adenosyl cobinamide + ATP <-> ADP + H+ + Adenosyl cobinamide phosphate in the c0ra. Adenosyl cobinamide kinase (EC 2.7.1.156), encoded by fig|6666666.1104744.peg.3066.
- GTP + Adenosyl cobinamide <-> GDP + H+ + Adenosyl cobinamide phosphate in the c0ra. rxn04413 (EC 2.7.1.156), encoded by fig|6666666.1104744.peg.3066.
- Adenosyl cobinamide phosphate + GTP -> Adenosylcobinamide-GDP + PPi + H+ in the c0ra. Adenosyl cobinamide phosphate guanyltransferase (EC 2.7.7.62), encoded by unknown gene.
- alpha-Ribazole + Adenosylcobinamide-GDP -> Calomide + H+ + GMP in the c0ra. Adenosylcobalamin 5'-phosphate synthase (EC 2.7.8.26), encoded by unknown gene.
- tRNA-Glu + ATP + L-Glutamate -> L-Glutamyl-tRNA-Glu + PPi + AMP + H+ in the c0ra. L-Glutamate:tRNA(Glu) ligase (AMP-forming) (EC 6.1.1.17, 6.1.1.24), encoded by fig|6666666.1104744.peg.3982.
- 1-Aminopropan-2-ol + ATP + Adenosylcobyric acid <-> ADP + Phosphate + H+ + Adenosyl cobinamide in the c0ra. adenosylcobyric acid:(R)-1-aminopropan-2-ol ligase (ADP-forming) (EC 6.3.1.10), encoded by fig|6666666.1104744.peg.3463.
- Dimethylbenzimidazole + Nicotinate ribonucleotide -> alpha-Ribazole 5'-phosphate + H+ + Niacin in the c0ra. Nicotinate nucleotide dimethylbenzimidazole phospho D ribosyltransferase (EC 2.4.2.21), encoded by unknown gene.
- alpha-Ribazole 5'-phosphate + H2O -> alpha-Ribazole + Phosphate in the c0ra. alpha-ribazole 5-phosphate phosphatase (EC 3.1.3.73), encoded by fig|6666666.1104744.peg.149.
- Cobinamide + H+ + ATP -> Triphosphate + Adenosyl cobinamide in the c0ra. ATP:cobinamide Cobeta-adenosyltransferase (EC 2.5.1.17), encoded by unknown gene.
- 2 H2O + 4 fe3 <-> 4 Fe2+ + 4 H+ + O2 in the c0ra. Fe(II):oxygen oxidoreductase (EC 1.16.3.1), encoded by unknown gene.
- Heme + 2 H+ <-> Protoporphyrin + Fe2+ in the c0ra. protoheme ferro lyase protoporphyrin forming (EC 4.99.1.1), encoded by unknown gene.
- 2 Protoporphyrin + 6 H2O <-> 2 ProtoporphyrinogenIX + 3 O2 in the c0ra. Protoporphyrinogen-IX:oxygen oxidoreductase (EC 1.3.3.4), encoded by unknown gene.
- ProtoporphyrinogenIX + 2 CO2 + 2 H2O <-> CoproporphyrinogenIII + O2 + 2 H+ in the c0ra. Coproporphyrinogen:oxygen oxidoreductase(decarboxylating) (EC 1.3.3.3), encoded by unknown gene.
- CoproporphyrinogenIII + 4 CO2 <-> UroporphyrinogenIII + 4 H+ in the c0ra. Uroporphyrinogen-III carboxy-lyase (EC 4.1.1.37), encoded by unknown gene.
- UroporphyrinogenIII + 2 S-Adenosyl-L-methionine -> Precorrin 2 + H+ + 2 S-Adenosyl-homocysteine in the c0ra. S-Adenosyl-L-methionine:uroporphyrin-III C-methyltransferase (EC 2.1.1.107), encoded by unknown gene.
- Precorrin 2 + NAD -> Sirohydrochlorin + 2 H+ + NADH in the c0ra. S-Adenosyl-L-methionine:uroporphyrin-III C-methyltransferase (EC 1.3.1.76), encoded by unknown gene.
- Sirohydrochlorin + Fe2+ -> Siroheme + 2 H+ in the c0ra. S-Adenosyl-L-methionine:uroporphyrin-III C-methyltransferase (EC 4.99.1.4), encoded by unknown gene.
- Hydroxymethylbilane <-> H2O + UroporphyrinogenIII in the c0ra. Hydroxymethylbilane hydro-lyase(cyclizing) (EC 4.2.1.75), no gene assigned.
- 2 5-Aminolevulinate -> 2 H2O + H+ + Porphobilinogen in the c0ra. 5-aminolevulinate hydro-lyase (adding 5-aminolevulinate and cyclizing; porphobilinogen-forming) (EC 4.2.1.24), no gene assigned.
- 4 Porphobilinogen + H2O -> 4 NH3 + Hydroxymethylbilane in the c0ra. porphobilinogen:(4-[2-carboxyethyl]-3-[carboxymethyl]pyrrol-2-yl)methyltransferase (hydrolysing) (EC 2.5.1.61, 4.3.1.8), no gene assigned.

Genes: fig|6666666.1104739.peg.1920, fig|6666666.1104739.peg.1010, fig|6666666.1104739.peg.905, fig|6666666.1104739.peg.131, fig|6666666.1104744.peg.2743, fig|6666666.1104744.peg.414, fig|6666666.1104744.peg.517, fig|6666666.1104744.peg.3463, fig|6666666.1104744.peg.3982, fig|6666666.1104744.peg.3066, fig|6666666.1104744.peg.149